One subsystem of Model Exported from COBRA Toolbox (hongzhonglu/yeast_GEM_multi_omics_analysis), a genome-scale metabolic model of Saccharomyces cerevisiae S288C: 27 reactions and 22 genes.

1. aspartate kinase
   ATP + L-aspartate => 4-phospho-L-aspartate + ADP  (cytoplasm)
   Genes: HOM3 [YER052C]

2. aspartate-semialdehyde dehydrogenase
   4-phospho-L-aspartate + H+ + NADPH => L-aspartate 4-semialdehyde + NADP(+) + phosphate  (cytoplasm)
   Genes: HOM2 [YDR158W]

3. homoserine dehydrogenase (NADH)
   H+ + L-aspartate 4-semialdehyde + NADH => L-homoserine + NAD  (cytoplasm)
   Genes: HOM6 [YJR139C]

4. homoserine kinase
   ATP + L-homoserine => ADP + H+ + O-phospho-L-homoserine  (cytoplasm)
   Genes: THR1 [YHR025W]

5. threonine synthase
   H2O + O-phospho-L-homoserine => L-threonine + phosphate  (cytoplasm)
   Genes: THR4 [YCR053W]

6. L-threonine deaminase
   L-threonine => 2-oxobutanoate + ammonium  (cytoplasm)
   Genes: CHA1 [YCL064C]

7. threonine aldolase
   L-threonine => acetaldehyde + L-glycine  (cytoplasm)
   Genes: GLY1 [YEL046C]

8. glycine hydroxymethyltransferase
   L-serine + THF <=> 5,10-methylenetetrahydrofolate + H2O + L-glycine  (cytoplasm)
   Genes: SHM2 [YLR058C]
   Note: alternative MetaNetX ID MNXR124474 (PR #220)

9. homoserine dehydrogenase (NADP)
   H+ + L-aspartate 4-semialdehyde + NADPH => L-homoserine + NADP(+)  (cytoplasm)
   Genes: HOM6 [YJR139C]

10. L-allo-threonine dehydrogenase
   L-allothreonine + NADP(+) <=> H+ + L-2-amino-3-oxobutanoate + NADPH  (cytoplasm)
   Genes: ORA1 [YMR226C]

11. glycine C-acetyltransferase
   CoA + L-2-amino-3-oxobutanoate => acetyl-CoA + L-glycine  (cytoplasm)

12. L-2-amino-3-oxobutanoate decarboxylation (spontaneous)
   H+ + L-2-amino-3-oxobutanoate => aminoacetone + CO2  (cytoplasm)

13. Aminoacetone:oxygen oxidoreductase(deaminating)(flavin-containing)
   aminoacetone + H2O + oxygen => ammonium + hydrogen peroxide + methylglyoxal  (cytoplasm)

14. L-serine dehydrogenase
   L-serine + NADP(+) => H+ + L-alpha-formylglycine + NADPH  (cytoplasm)
   Genes: ORA1 [YMR226C]

15. glycine hydroxymethyltransferase
   L-serine + THF <=> 5,10-methylenetetrahydrofolate + H2O + L-glycine  (cytoplasm)
   Genes: SHM1 [YBR263W]
   Note: alternative MetaNetX ID MNXR124474 (PR #220)

16. glycine cleavage system
   L-glycine + NAD + THF => 5,10-methylenetetrahydrofolate + ammonium + CO2 + NADH  (cytoplasm)
   Genes: GCV3 [YAL044C] and GCV1 [YDR019C] and LPD1 [YFL018C] and GCV2 [YMR189W]

17. glycine-cleavage complex (lipoamide)
   dihydrolipoamide + NAD => H+ + lipoamide + NADH  (cytoplasm)
   Genes: (GCV3 [YAL044C] and GCV1 [YDR019C] and LPD1 [YFL018C] and GCV2 [YMR189W]) or (KGD2 [YDR148C] and LPD1 [YFL018C] and KGD1 [YIL125W])

18. L-allo-threonine aldolase
   L-allothreonine => acetaldehyde + L-glycine  (cytoplasm)
   Genes: GLY1 [YEL046C]

19. phosphoglycerate dehydrogenase
   3-phosphonato-D-glycerate(3-) + NAD => 3-phospho-hydroxypyruvate + H+ + NADH  (cytoplasm)
   Genes: SER3 [YER081W] or SER33 [YIL074C]

20. phosphoserine transaminase
   3-phospho-hydroxypyruvate + L-glutamate => 2-oxoglutarate + 3-phospho-serine  (cytoplasm)
   Genes: SER1 [YOR184W]

21. phosphoglycerate dehydrogenase
   NAD + 2-hydroxyglutarate <=> 2-oxoglutarate + H+ + NADH  (cytoplasm)
   Genes: SER33 [YIL074C] or SER3 [YER081W]
   Note: metabolites observed in metabolomics data (PR #156)

22. phosphoserine phosphatase (L-serine)
   3-phospho-serine + H2O => L-serine + phosphate  (cytoplasm)
   Genes: SER2 [YGR208W]

23. cystathionine beta-synthase
   L-homocysteine + L-serine => H2O + L-cystathionine  (cytoplasm)
   Genes: CYS4 [YGR155W]

24. L-serine deaminase
   L-serine => ammonium + pyruvate  (cytoplasm)
   Genes: CHA1 [YCL064C]

25. acid phosphatase / phosphotransferase
   H2O + O-phospho-L-threonine => L-threonine + phosphate  (cytoplasm)

26. D-O-Phosphoserine phosphohydrolase
   H2O + O-phosphonatooxy-D-serine(2-) <=> phosphate + D-Serine  (cytoplasm)

27. D-serine ammonia-lyase
   D-Serine => ammonium + pyruvate  (cytoplasm)
   Genes: DSD1 [YGL196W]
   Note: added after new annotation (PR #142) | rxnDirection curated (PR #227)

Genes: HOM3, HOM2, CYS4, GCV3, GCV1, LPD1, GCV2, SHM2, SHM1, KGD2, KGD1, HOM6, THR1, GLY1, ORA1, CHA1, SER3, SER33, SER2, SER1, THR4, DSD1

Subsystem: Glycine, serine and threonine metabolism